2702.179 (emmamglass/Gardnerella_Pangenome): Phenylalanine, tyrosine and tryptophan biosynthesis
Organism: Gardnerella vaginalis
14 reactions and 13 genes.
The model file names no subsystems; reactions are grouped by the subsystem or pathway that their identifiers have in BiGG, VMH, KEGG or MetaCyc, so a group may be only a fragment of its pathway.
The model names genes by KEGG entries, such as gva:HMPREF0424_0482. These are probably homologs, not this organism's own genes.

1. L-Arogenate hydro-lyase (decarboxylating), EC 4.2.1.51, 4.2.1.91
   Pretyrosine + H+ -> CO2 + L-Phenylalanine + H2O  (cytosol)
   Genes: gva:HMPREF0424_0482 or vfi:VF_1270 or bbay:A4V04_08065

2. ATP:shikimate 3-phosphotransferase, EC 2.7.1.71
   Shikimate + ATP <-> 3-phosphoshikimate + ADP + H+  (cytosol)
   Genes: gva:HMPREF0424_0380

3. 3-Phosphoshikimate 1-Carboxyvinyltransferase, EC 2.5.1.19
   Phosphoenolpyruvate + 3-phosphoshikimate -> 5-O--1-Carboxyvinyl-3-phosphoshikimate + Phosphate  (cytosol)
   Genes: gva:HMPREF0424_0622

4. Chorismate Synthase, EC 4.2.3.5
   5-O--1-Carboxyvinyl-3-phosphoshikimate -> Phosphate + Chorismate  (cytosol)
   Genes: gva:HMPREF0424_0379

5. Chorismate Mutase, EC 5.4.99.5
   Chorismate -> Prephenate  (cytosol)
   Genes: gva:HMPREF0424_0482 or gva:HMPREF0424_0113

6. Prephenate Dehydratase, EC 4.2.1.51, 4.2.1.91
   Prephenate + H+ -> Phenylpyruvate + H2O + CO2  (cytosol)
   Genes: gva:HMPREF0424_0482 or vfi:VF_1270 or bbay:A4V04_08065

7. Prephenate Dehydrogenase, EC 1.3.1.12
   NAD + Prephenate -> NADH + CO2 + p-hydroxyphenylpyruvate  (cytosol)
   Genes: gva:HMPREF0424_0483

8. Dahpsyn-Rxn.N, EC 2.5.1.54, 4.1.2.15
   Phosphoenolpyruvate + H2O + D-Erythrose4-phosphate -> Phosphate + DAHP  (cytosol)
   Genes: gva:HMPREF0424_0218

9. 3-Dehydroquinate-Synthase-Rxn.D, EC 4.2.3.4
   DAHP -> 5-Dehydroquinate + Phosphate  (cytosol)
   Genes: gva:HMPREF0424_0380

10. 3-DEHYDROQUINATE-DEHYDRATASE-RXN, EC 4.2.1.10
   5-Dehydroquinate <-> H2O + 3-Dehydroshikimate  (cytosol)
   Genes: gva:HMPREF0424_0381

11. Shikimate 5-Dehydrogenase, EC 1.1.1.25, 1.1.1.282
   NADP + Shikimate <-> 3-Dehydroshikimate + NADPH + H+  (cytosol)
   Genes: gva:HMPREF0424_0911

12. (1S,2R)-1-C-(Indol-3-Yl)Glycerol 3-Phosphate D-Glyceraldehyde-3-Phosphate-Lyase, EC 4.1.2.8, 4.2.1.20
   Indoleglycerol phosphate <-> indol + Glyceraldehyde3-phosphate  (cytosol)
   Genes: gva:HMPREF0424_1349

13. L-Serine hydro-lyase (adding indoleglycerol-phosphate), EC 4.2.1.122, 4.2.1.20
   L-Serine + indol -> L-Tryptophan + H2O  (cytosol)
   Genes: gva:HMPREF0424_1349

14. ANPRT, EC 2.4.2.18
   Anthranilate + PRPP -> N-5-phosphoribosyl-anthranilate + PPi + H+  (cytosol)
   Genes: daa:AKL17_1428

Genes: gva:HMPREF0424_0482, vfi:VF_1270, bbay:A4V04_08065, gva:HMPREF0424_0113, gva:HMPREF0424_0380, gva:HMPREF0424_0483, gva:HMPREF0424_0218, gva:HMPREF0424_0911, gva:HMPREF0424_1349, gva:HMPREF0424_0622, daa:AKL17_1428, gva:HMPREF0424_0381, gva:HMPREF0424_0379